Pathway: Dioxin degradation - Cupriavidus necator NH9
KEGG pathway cuh00621
Organism: Cupriavidus necator NH9 (Prokaryotes > Bacteria > Betaproteobacteria > Cupriavidus)
The steps and any description are KEGG's general ones. This genome's genes are matched to them by orthology.
Class: Metabolism > Xenobiotics biodegradation and metabolism

Reactions:
2-Hydroxy-2,4-pentadienoate => 4-Hydroxy-2-oxopentanoate. 2-Hydroxy-2,4-pentadienoate + H2O <=> 4-Hydroxy-2-oxopentanoate (R02601, EC 4.2.1.80). Catalysed by 2-keto-4-pentenoate hydratase: BJN34_26410; 2-oxopent-4-enoate/cis-2-oxohex-4-enoate hydratase: BJN34_30960.
4-Hydroxy-2-oxopentanoate => Pyruvate + Acetaldehyde. Acetaldehyde + Pyruvate <=> 4-Hydroxy-2-oxopentanoate (R00750, EC 4.1.3.39). Catalysed by 4-hydroxy 2-oxovalerate aldolase: BJN34_09355, BJN34_26430; 4-hydroxy-2-oxovalerate/4-hydroxy-2-oxohexanoate aldolase: BJN34_24650.
Acetaldehyde => Acetyl-CoA. Acetaldehyde + CoA + NAD+ <=> Acetyl-CoA + NADH + H+ (R00228, EC 1.2.1.10). Catalysed by acetaldehyde dehydrogenase: BJN34_09350, BJN34_26425; acetaldehyde/propanal dehydrogenase: BJN34_24655.
2-Hydroxymuconate <=> gamma-Oxalocrotonate (R03966, EC 5.3.2.6). Catalysed by 4-oxalocrotonate tautomerase: BJN34_14875, BJN34_16965, BJN34_22250, BJN34_22425.
